One subsystem of Model Exported from COBRA Toolbox (emilpaulitz/PCM), a genome-scale metabolic model of Arabidopsis thaliana: 22 reactions and 50 genes.

reaction | equation | compartment | EC | gene rule | PMID
L-proline:NADP+ 5-oxidoreductase | Nicotinamide adenine dinucleotide phosphate + L-Proline <=> Nicotinamide adenine dinucleotide phosphate - reduced + 2 H+, proton + (S)-1-pyrroline-5-carboxylate | chloroplast | 1.5.1.2 | - | -
2-(Nomega-L-arginino)succinate arginine-lyase (fumarate-forming) | N-(L-Arginino)succinate <=> L-Arginine + 2 H+, proton + Fumarate | chloroplast | 4.3.2.1 | NW_015805976.1_prot_XP_016494162.1_8602 or LOC107783840 | -
L-arginine amidinohydrolase | H2O, water + L-Arginine <=> L-Ornithine + Urea | chloroplast | 3.5.3.1 | ARGAH2 | -
Carbamoyl-phosphate:L-ornithine carbamoyltransferase | L-Ornithine + Carbamoyl phosphate <=> Orthophosphate + L-Citrulline | chloroplast | 2.1.3.3 | LOC107786954 or LOC107799727 or LOC107819553 or LOC107822172 | -
L-Citrulline:L-aspartate ligase (AMP-forming) | Adenosine 5-triphosphate + Aspartate + L-Citrulline => Diphosphate, Pyrophosphate + Adenosine 5-monophosphate + N-(L-Arginino)succinate | chloroplast | 6.3.4.5 | NW_015911670.1_prot_XP_016461698.1_54993 | -
L-ornithine:2-oxo-acid aminotransferase | alpha-Ketoglutarate, 2-Oxoglutarate + L-Ornithine + H+, proton <=> Glutamate + L-glutamic | chloroplast | 2.6.1.13 | GRMZM2G005973_T01.CDS or GRMZM2G119583_T01.CDS or GRMZM2G119583_T02.CDS | -
L-alanine:2-oxoglutarate aminotransferase | alpha-Ketoglutarate, 2-Oxoglutarate + L-Alanine <=> Pyruvate + Glutamate | chloroplast | 2.6.1.2 | NW_015942540.1_prot_XP_016485987.1_76865 or NW_015932142.1_prot_XP_016478735.1_70350 or NW_015855373.1_prot_XP_016512819.1_25425 or NW_015855373.1_prot_XP_016512820.1_25426 or NW_015936647.1_prot_XP_016482140.1_73398 or NW_015936647.1_prot_XP_016482141.1_73399 or NW_015936647.1_prot_XP_016482142.1_73400 or NW_015928626.1_prot_XP_016476168.1_68027 | -
L-Aspartate:2-oxoglutarate aminotransferase | alpha-Ketoglutarate, 2-Oxoglutarate + Aspartate <=> Glutamate + Oxaloacetate | chloroplast | 2.6.1.1 | NW_015790640.1_prot_XP_016502858.1_1560 or NW_015790640.1_prot_XP_016502867.1_1561 or NW_015790640.1_prot_XP_016502871.1_1562 or LOC107763872 or LOC107820992 or NW_015881709.1_prot_XP_016437863.1_33584 or NW_015881709.1_prot_XP_016437864.1_33585 or NW_015881709.1_prot_XP_016437865.1_33586 | -
N2-Acetyl-L-ornithine:L-glutamate N-acetyltransferase | Glutamate + H+, proton + N-Acetylornithine => L-Ornithine + N-Acetyl-L-glutamate | chloroplast | 2.3.1.35 | LOC107783830 or LOC107799701 | -
ATP:N-acetyl-L-glutamate 5-phosphotransferase | Adenosine 5-triphosphate + H+, proton + N-Acetyl-L-glutamate <=> Adenosine 5-diphosphate + N-Acetyl-L-glutamate 5-phosphate | chloroplast | 2.7.2.8 | LOC107803486 or LOC107816907 | -
N-acetyl-L-glutamate-5-semialdehyde:NADP+ 5-oxidoreductase (phosphrylating) | Nicotinamide adenine dinucleotide phosphate + Orthophosphate + H+, proton + N-Acetyl-L-glutamate 5-semialdehyde <=> Nicotinamide adenine dinucleotide phosphate - reduced + N-Acetyl-L-glutamate 5-phosphate | chloroplast | 1.2.1.38 | LOC107766214 or LOC107782621 | -
acetyl-CoA:L-glutamate N-acetyltransferase | [FA0705] CoA 2:0 [Acetyl coenzyme A] + Glutamate + H+, proton <=> Coenzyme A + N-Acetyl-L-glutamate | chloroplast | 2.3.1.1 | NAGS1 or AT2G37500 or NAGS2 | -
N2-Acetyl-L-ornithine:2-oxoglutarate aminotransferase | alpha-Ketoglutarate, 2-Oxoglutarate + H+, proton + N-Acetylornithine <=> Glutamate + N-Acetyl-L-glutamate 5-semialdehyde | chloroplast | 2.6.1.11 | LOC107788032 or LOC107817050 | -
L-glutamate:NADP+ oxidoreductase (deaminating) | H2O, water + Nicotinamide adenine dinucleotide phosphate + Glutamate <=> Nicotinamide adenine dinucleotide phosphate - reduced + Ammonia + alpha-Ketoglutarate, 2-Oxoglutarate + H+, proton | chloroplast | 1.4.1.13, 1.4.1.3, 1.4.1.4 | P28998 | -
L-glutamate:NAD+ oxidoreductase (deaminating) | H2O, water + Nicotinamide adenine dinucleotide + Glutamate <=> Nicotinamide adenine dinucleotide - reduced + Ammonia + alpha-Ketoglutarate, 2-Oxoglutarate + H+, proton | chloroplast | 1.4.1.14, 1.4.1.2, 1.4.1.3 | GLT1 | -
(spontaneous) | L-glutamic <=> H2O, water + H+, proton + (S)-1-pyrroline-5-carboxylate | chloroplast | - | - | -
L-glutamine amidohydrolase | H2O, water + Glutamine => Ammonia + Glutamate | chloroplast | 1.4.7.1, 2.6.1.85, 6.3.4.2, 6.3.5.5 | NW_015832596.1_prot_XP_016504957.1_18343 or NW_015947509.1_prot_XP_016489179.1_79731 | -
CBP synthase | H2O, water + 2 Adenosine 5-triphosphate + Glutamine + Bicarbonate => 2 Adenosine 5-diphosphate + Orthophosphate + Glutamate + 2 H+, proton + Carbamoyl phosphate | chloroplast | 6.3.5.5 | CARA and (NW_015912380.1_prot_XP_016462461.1_55690 or NW_015833728.1_prot_XP_016505383.1_18728) | -
carbon-dioxide:ammonia ligase (ADP-forming,carbamate-phosphorylating) | H2O, water + 2 Adenosine 5-triphosphate + CO2, carbon dioxide + Ammonia => 2 Adenosine 5-diphosphate + Orthophosphate + 3 H+, proton + Carbamoyl phosphate | chloroplast | 6.3.4.16 | CARB | -
agmatine amidinohydrolase | H2O, water + Agmatine => Urea + Putrescine | chloroplast | 3.5.3.11 | ARGAH2 | -
N2-acetyl-L-ornithine amidohydrolase | H2O, water + N-Acetylornithine => Acetate + L-Ornithine + H+, proton | chloroplast | 3.5.1.14, 3.5.1.16 | Potri.001G143200 or Potri.003G091100 | -
L-arginine carboxy-lyase (agmatine-forming) | L-Arginine => CO2, carbon dioxide + Agmatine | chloroplast | 4.1.1.19 | ADC1 or ADC2 | -

Genes: NW_015832596.1_prot_XP_016504957.1_18343, NW_015947509.1_prot_XP_016489179.1_79731, NW_015942540.1_prot_XP_016485987.1_76865, NW_015932142.1_prot_XP_016478735.1_70350, NW_015855373.1_prot_XP_016512819.1_25425, NW_015855373.1_prot_XP_016512820.1_25426, NW_015936647.1_prot_XP_016482140.1_73398, NW_015936647.1_prot_XP_016482141.1_73399, NW_015936647.1_prot_XP_016482142.1_73400, NW_015928626.1_prot_XP_016476168.1_68027, NW_015790640.1_prot_XP_016502858.1_1560, NW_015790640.1_prot_XP_016502867.1_1561, NW_015790640.1_prot_XP_016502871.1_1562, LOC107763872, LOC107820992, NW_015881709.1_prot_XP_016437863.1_33584, NW_015881709.1_prot_XP_016437864.1_33585, NW_015881709.1_prot_XP_016437865.1_33586, NW_015805976.1_prot_XP_016494162.1_8602, LOC107783840, LOC107786954, LOC107799727, LOC107819553, LOC107822172, NW_015911670.1_prot_XP_016461698.1_54993, LOC107783830, LOC107799701, LOC107788032, LOC107817050, LOC107803486, LOC107816907, LOC107766214, LOC107782621, CARA, NW_015912380.1_prot_XP_016462461.1_55690, NW_015833728.1_prot_XP_016505383.1_18728, CARB, P28998, NAGS1, AT2G37500, NAGS2, ARGAH2, ADC1, ADC2, GLT1, GRMZM2G005973_T01.CDS, GRMZM2G119583_T01.CDS, GRMZM2G119583_T02.CDS, Potri.001G143200, Potri.003G091100

Subsystem: Arginine and proline metabolism